Lactobacillus fermentum strain 47-7 (Tjmoutinho/Lactobacillus): Pantothenate and CoA biosynthesis
Organism: Limosilactobacillus fermentum
11 reactions and 7 genes.
The model file names no subsystems; reactions are grouped by the subsystem or pathway that their identifiers have in BiGG, VMH, KEGG or MetaCyc, so a group may be only a fragment of its pathway.

1. ATP:pantothenate 4'-phosphotransferase, EC 2.7.1.33
   ATP + PAN <=> ADP + H+ + 4-phosphopantothenate  (cytosol)
   Genes: 1613__SBML_DOTqSBML_DOT__peg_._1773 or 1613__SBML_DOTqSBML_DOT__peg_._1773

2. (R)-4'-Phosphopantothenate:L-cysteine ligase, EC 6.3.2.5
   CTP + L-Cysteine + 4-phosphopantothenate => PPi + CMP + 2 H+ + (R)-4'-Phosphopantothenoyl-L-cysteine  (cytosol)
   Genes: 1613__SBML_DOTqSBML_DOT__peg_._1316

3. ATP:pantothenate 4'-phosphotransferase, EC 2.7.1.33
   ATP + N-Pantothenoylcysteine <=> ADP + H+ + (R)-4'-Phosphopantothenoyl-L-cysteine  (cytosol)
   Genes: 1613__SBML_DOTqSBML_DOT__peg_._1773

4. N-[(R)-4'-Phosphopantothenoyl]-L-cysteine carboxy-lyase, EC 4.1.1.36
   H+ + (R)-4'-Phosphopantothenoyl-L-cysteine => CO2 + Phosphopantetheine  (cytosol)
   Genes: 1613__SBML_DOTqSBML_DOT__peg_._1316 and 1613__SBML_DOTqSBML_DOT__peg_._1316

5. ATP:pantetheine-4'-phosphate adenylyltransferase, EC 2.7.7.3
   ATP + Phosphopantetheine <=> PPi + Dephospho-CoA  (cytosol)
   Genes: 1613__SBML_DOTqSBML_DOT__peg_._615

6. ATP:dephospho-CoA 3'-phosphotransferase, EC 2.7.1.24
   ATP + Dephospho-CoA => ADP + CoA + H+  (cytosol)
   Genes: 1613__SBML_DOTqSBML_DOT__peg_._1381

7. ATP:pantothenate 4'-phosphotransferase, EC 2.7.1.33, 2.7.1.34
   ATP + Pantetheine <=> ADP + H+ + Phosphopantetheine  (cytosol)
   Genes: 1613__SBML_DOTqSBML_DOT__peg_._1773

8. (R)-4'-Phosphopantothenate:L-cysteine ligase, EC 6.3.2.5, 6.3.2.51
   ATP + L-Cysteine + 4-phosphopantothenate => PPi + AMP + 2 H+ + (R)-4'-Phosphopantothenoyl-L-cysteine  (cytosol)
   Genes: 1613__SBML_DOTqSBML_DOT__peg_._1316

9. (R)-Pantoate:NADP+ 2-oxidoreductase, EC 1.1.1.169
   NADP + Pantoate <=> NADPH + H+ + 2-Dehydropantoate  (cytosol)
   Genes: (1613__SBML_DOTqSBML_DOT__peg_._359 or 1613__SBML_DOTqSBML_DOT__peg_._767) or (1613__SBML_DOTqSBML_DOT__peg_._359 or 1613__SBML_DOTqSBML_DOT__peg_._767)

10. 5,10-Methylenetetrahydrofolate:3-methyl-2-oxobutanoate hydroxymethyltransferase, EC 2.1.2.11
   H2O + 3-Methyl-2-oxobutanoate + 5-10-Methylenetetrahydrofolate <=> Tetrahydrofolate + 2-Dehydropantoate  (cytosol)
   Genes: 1613__SBML_DOTqSBML_DOT__peg_._130

11. CoA:apo-[acyl-carrier-protein] pantetheinephosphotransferase, EC 2.7.8.-, 2.7.8.7
   CoA + apo-ACP => Adenosine 3-5-bisphosphate + ACP  (cytosol)